Cardiolipin Biosynthesis CL(20:4(5Z,8Z,11Z,14Z)/20:2(11Z,14Z)/20:4(5Z,8Z,11Z,14Z)/22:6(4Z,7Z,10Z,13Z,16Z,19Z)) (SMP0713274)

Organism: Rattus norvegicus
Category: Metabolite Pathway / Metabolic

Description:
Cardiolipin (CL) is an important component of the inner mitochondrial membrane where it constitutes about 20% of the total lipid composition. It is essential for the optimal function of numerous enzymes that are involved in mitochondrial energy metabolism (Wikipedia). Cardiolipin biosynthesis occurs mainly in the mitochondria, but there also exists an alternative synthesis route for CDP-diacylglycerol that takes place in the endoplasmic reticulum. This second route may supplement this pathway. All membrane-localized enzymes are coloured dark green in the image. First, dihydroxyacetone phosphate (or glycerone phosphate) from glycolysis is used by the cytosolic enzyme glycerol-3-phosphate dehydrogenase [NAD(+)] to synthesize sn-glycerol 3-phosphate. Second, the mitochondrial outer membrane enzyme glycerol-3-phosphate acyltransferase esterifies an acyl-group to the sn-1 position of sn-glycerol 3-phosphate to form 1-acyl-sn-glycerol 3-phosphate (lysophosphatidic acid or LPA). Third, the enzyme 1-acyl-sn-glycerol-3-phosphate acyltransferase converts LPA into phosphatidic acid (PA or 1,2-diacyl-sn-glycerol 3-phosphate) by esterifying an acyl-group to the sn-2 position of the glycerol backbone. PA is then transferred to the inner mitochondrial membrane to continue cardiolipin synthesis. Fourth, magnesium-dependent phosphatidate cytidylyltransferase catalyzes the conversion of PA into CDP-diacylglycerol. Fifth, CDP-diacylglycerol--glycerol-3-phosphate 3-phosphatidyltransferase synthesizes phosphatidylglycerophosphate (PGP). Sixth, phosphatidylglycerophosphatase and protein-tyrosine phosphatase dephosphorylates PGP to form phosphatidylglycerol (PG). Last, cardiolipin synthase catalyzes the synthesis of cardiolipin by transferring a phosphatidyl group from a second CDP-diacylglycerol to PG. It requires a divalent metal cation cofactor.

References:
PMID 15057822, PMID 22673903, PMID 15489334, PMID 15632090